Cardiolipin Biosynthesis CL(20:2(11Z,14Z)/18:4(6Z,9Z,12Z,15Z)/18:4(6Z,9Z,12Z,15Z)/20:4(5Z,8Z,11Z,14Z)) (SMP0243978)

Organism: Homo sapiens
Category: Metabolite Pathway / Metabolic

Summary
Cardiolipin (CL) is an important component of the inner mitochondrial membrane where it constitutes about 20% of the total lipid composition. It is essential for the optimal function of numerous enzymes that are involved in mitochondrial energy metabolism (Wikipedia). Cardiolipin biosynthesis occurs mainly in the mitochondria, but there also exists an alternative synthesis route for CDP-diacylglycerol that takes place in the endoplasmic reticulum. This second route may supplement this pathway. All membrane-localized enzymes are coloured dark green in the image. First, dihydroxyacetone phosphate (or glycerone phosphate) from glycolysis is used by the cytosolic enzyme glycerol-3-phosphate dehydrogenase [NAD(+)] to synthesize sn-glycerol 3-phosphate. Second, the mitochondrial outer membrane enzyme glycerol-3-phosphate acyltransferase esterifies an acyl-group to the sn-1 position of sn-glycerol 3-phosphate to form 1-acyl-sn-glycerol 3-phosphate (lysophosphatidic acid or LPA). Third, the enzyme 1-acyl-sn-glycerol-3-phosphate acyltransferase converts LPA into phosphatidic acid (PA or 1,2-diacyl-sn-glycerol 3-phosphate) by esterifying an acyl-group to the sn-2 position of the glycerol backbone. PA is then transferred to the inner mitochondrial membrane to continue cardiolipin synthesis. Fourth, magnesium-dependent phosphatidate cytidylyltransferase catalyzes the conversion of PA into CDP-diacylglycerol. Fifth, CDP-diacylglycerol--glycerol-3-phosphate 3-phosphatidyltransferase synthesizes phosphatidylglycerophosphate (PGP). Sixth, phosphatidylglycerophosphatase and protein-tyrosine phosphatase dephosphorylates PGP to form phosphatidylglycerol (PG). Last, cardiolipin synthase catalyzes the synthesis of cardiolipin by transferring a phosphatidyl group from a second CDP-diacylglycerol to PG. It requires a divalent metal cation cofactor.

Reactions among these elements
1. Dihydroxyacetone phosphate + NADH => Glycerol 3-phosphate + NAD; enzyme: Glycerol-3-phosphate dehydrogenase [NAD(+)], cytoplasmic (GPD1)
2. Eicosadienoyl-CoA + Glycerol 3-phosphate => Coenzyme A + LysoPA(20:2(11Z,14Z)/0:0); enzyme: Glycerol-3-phosphate acyltransferase (GPAM)

Proteins
Glycerol-3-phosphate dehydrogenase [NAD(+)], cytoplasmic (GPD1, P21695); 1-Acyl-sn-glycerol-3-phosphate acyltransferase epsilon (AGPAT5, Q9NUQ2); Phosphatidate cytidylyltransferase 2 (CDS2, O95674); CDP-diacylglycerol--glycerol-3-phosphate 3-phosphatidyltransferase, mitochondrial (PGS1, Q32NB8); Phosphatidylglycerophosphatase and protein-tyrosine phosphatase 1 (PTPMT1, Q8WUK0); Cardiolipin synthase (CRLS1, Q9UJA2); Glycerol-3-phosphate acyltransferase

Genes in the diagram
GPAM

Metabolites
Coenzyme A; Cytidine monophosphate; Cytidine triphosphate; Dihydroxyacetone phosphate; Eicosadienoyl-CoA; Glycerol 3-phosphate; Hydrogen Ion; LysoPA(20:2(11Z,14Z)/0:0); NAD; NADH; PA(20:2(11Z,14Z)/18:4(6Z,9Z,12Z,15Z)); PG(16:0/16:0); Phosphate; Pyrophosphate; Stearidonoyl-CoA; Water

References
PMID 16678169, PMID 21173190, PMID 22409430, PMID 16460752, PMID 24549054, PMID 7772607, PMID 14702039, PMID 17974005